GCF_001423985 (apachecolab/GEM-Generation-Pipeline): Nitrogen metabolism
Organism: an organism or community that the file does not name
7 reactions and 5 genes.
The model file names no subsystems; reactions are grouped by the subsystem or pathway that their identifiers have in BiGG, VMH, KEGG or MetaCyc, so a group may be only a fragment of its pathway.

1. Agmatine deaminase, EC 3.5.3.12
   Agmatine + H2O -> N-Carbamoylputrescine + Ammonium  (cytosol)

2. N-carbamoylputrescine amidohydrolase
   N-Carbamoylputrescine + 2 H2O + H+ -> Bicarbonate + Ammonium + Putrescine  (cytosol)
   Genes: WP_056067343.1

3. Allantoinase, EC 3.5.2.5
   Allantoin + H2O -> Allantoate + H+  (cytosol)
   Genes: WP_056071895.1

4. Glutamate dehydrogenase (NAD), EC 1.4.1.2, 1.4.1.3, 1.4.1.4
   L-Glutamate + H2O + NAD+ <-> 2-Oxoglutarate + 2 H+ + NADH + Ammonia  (cytosol)
   Genes: WP_056066801.1 or WP_056073779.1

5. Glycine cleavage system, cytosol, EC 1.4.4.2, 1.8.1.4, 2.1.2.10
   CO2 + 5,10-Methylenetetrahydrofolate + NADH + Ammonium -> Glycine + NAD+ + 5,6,7,8-Tetrahydrofolate  (cytosol)
   Genes: WP_056073329.1

6. Nitrate reductase (Ubiquinol-8)
   Nitrate [periplasm] + Ubiquinol-8 [cytosol] -> H2O [periplasm] + Nitrite [periplasm] + Ubiquinone-8 [cytosol]

7. Ureidoglycolate hydrolase, EC 3.5.1.116, 3.5.3.19
   H2O + 2 H+ + (-)-Ureidoglycolate -> CO2 + Glyoxylate + 2 Ammonium  (cytosol)

Genes: WP_056071895.1, WP_056067343.1, WP_056066801.1, WP_056073779.1, WP_056073329.1